Starch and sucrose metabolism in an organism or community that the file does not name
Subsystem of target_model_temp_malcoa (kaist-sbml/gem), a genome-scale metabolic model of an organism or community that the file does not name. It holds 8 reactions and 19 genes.

reaction | equation | compartment | EC | gene rule | PMID
ATP:D-fructose 6-phosphotransferase | H+ + beta-D-fructofuranose 6-phosphate(2-) + ADP <=> beta-D-Fructose + ATP | cytoplasm | - | SVEN_RS01240 | -
protein-N(pi)-phosphohistidine:maltose 6'-phosphotransferase | Maltose + Protein <=> Protein + maltose 6'-phosphate(2-) | cytoplasm | - | SVEN_RS20130 or SVEN_RS04730 | -
protein-Npi-phospho-L-histidine:sugar phosphotransferase | Protein + Sucrose <=> Protein + sucrose 6(F)-phosphate(2-) | cytoplasm | - | SVEN_RS20130 or SVEN_RS04730 | -
rxn11965 | Trehalose + Protein <=> Protein + alpha,alpha'-Trehalose 6-phosphate | cytoplasm | - | SVEN_RS20130 or SVEN_RS04730 | -
Dextrin 6-alpha-D-glucanohydrolase | H2O <=> alpha-D-glucose + Starch | cytoplasm | - | SVEN_RS28345 or SVEN_RS02505 or SVEN_RS02095 or SVEN_RS06910 or SVEN_RS07240 | -
1,4-(1,3;1,4)-beta-D-glucan 4-glucanohydrolase | H2O <=> Cellobiose + Cellulose | cytoplasm | - | SVEN_RS33250 or SVEN_RS33255 or SVEN_RS34195 or SVEN_RS34140 or SVEN_RS34395 or SVEN_RS24575 or SVEN_RS32690 or SVEN_RS32680 or SVEN_RS34510 | -
1,3-beta-D-Glucan glucanohydrolase | H2O <=> D-Glucose + (1,3-beta-D-glucosyl)n | cytoplasm | - | SVEN_RS32225 | -
D-xylose xylohydrolase | H2O <=> 1,4-beta-D-Xylan + D-Xylose | cytoplasm | - | SVEN_RS33345 | -